One subsystem of KBase model GCF_000512735.1, a genome-scale metabolic model of Thermocrinis ruber: 3 reactions and 3 genes.
The model file names no subsystems; reactions are grouped by the subsystem or pathway that their identifiers have in BiGG, VMH, KEGG or MetaCyc, so a group may be only a fragment of its pathway.

reaction | equation | compartment | EC | gene rule | PMID
UDP-N-acetylmuramate:L-alanine ligase (ADP-forming) | ATP + L-Alanine + UDP-MurNAc → ADP + Phosphate + H+ + UDP-N-acetylmuramoyl-L-alanine | cytosol | 6.3.2.8 | THERU_RS05110 | -
UDP-N-acetylmuramoyl-L-alanine:D-glutamate ligase(ADP-forming) | ATP + D-Glutamate + UDP-N-acetylmuramoyl-L-alanine → ADP + Phosphate + H+ + UDP-N-acetylmuramoyl-L-alanyl-D-glutamate | cytosol | 6.3.2.9 | THERU_RS06090 | -
glutamate racemase | L-Glutamate ⇌ D-Glutamate | cytosol | 5.1.1.3 | THERU_RS06245 | -

Genes: THERU_RS05110, THERU_RS06090, THERU_RS06245

Subsystem: D-Glutamine and D-glutamate metabolism